Benzoate degradation in Stigmatella aurantiaca (strain DW4/3-1)
Subsystem of Path2Models BMID000000141424, a genome-scale metabolic model of Stigmatella aurantiaca (strain DW4/3-1). It holds 19 reactions and 46 genes.
The model assigns no subsystems; reactions are grouped by the KEGG pathway of their KEGG reaction, so a group may be only a fragment of its pathway. Arrows are two-way because the pipeline did not curate directions.

1. (S)-3-Hydroxybutanoyl-CoA hydro-lyase (MNXR1863_i), EC 4.2.1.-, 4.2.1.116, 4.2.1.17, 4.2.1.55
   H2O + crotonoyl-CoA(4-) <-> (S)-3-hydroxybutanoyl-CoA(4-)  (intracellular)
   Genes: STAUR_2900 or STAUR_4320 or STAUR_6081 or STAUR_6944 or STAUR_4349 or MetaCyc_GCZI_626_MONOMER or MetaCyc_GCZI_2369_MONOMER or MetaCyc_GCZI_3464_MONOMER or MetaCyc_GCZI_4320_MONOMER or MetaCyc_GCZI_6944_MONOMER
   KEGG R03026

2. (S)-3-Hydroxybutanoyl-CoA:NADP+ oxidoreductase (MNXR5688_i), EC 1.1.1.157, 1.1.1.35
   H(+) + acetoacetyl-CoA(4-) + NADPH <-> (S)-3-hydroxybutanoyl-CoA(4-) + NADP(+)  (intracellular)
   Genes: STAUR_4350 or STAUR_5907 or STAUR_6081
   KEGG R01976

3. 4-hydroxybenzoate,NADPH:oxygen oxidoreductase (3-hydroxylating) (MNXR230_i), EC 1.14.13.2, 1.14.13.33
   H2O + 3,4-dihydroxybenzoate + NADP(+) <-> H(+) + 4-hydroxybenzoate + dioxygen + NADPH  (intracellular)
   Genes: STAUR_1333 or MetaCyc_GCZI_1333_MONOMER
   KEGG R01298

4. 4-hydroxybenzoate,NADH:oxygen oxidoreductase (3-hydroxylating) (MNXR14769_i), EC 1.14.13.33
   H2O + 3,4-dihydroxybenzoate + NAD(+) <-> H(+) + NADH(2-) + 4-hydroxybenzoate + dioxygen  (intracellular)
   Genes: STAUR_1333
   KEGG R01296

5. 4-Hydroxybenzoyl-CoA hydrolase (MNXR232_i), EC 3.1.2.23
   H2O + 4-hydroxybenzoyl-CoA(4-) <-> H(+) + CoA + 4-hydroxybenzoate  (intracellular)
   Genes: MetaCyc_GCZI_4812_MONOMER
   KEGG R01301

6. benzene,NADH:oxygene 1,2-oxidoreductase (MNXR7517_i), EC 1.14.12.3
   H(+) + NADH(2-) + benzene + dioxygen <-> cis-1,2-dihydrobenzene-1,2-diol + NAD(+)  (intracellular)
   Genes: STAUR_3513
   KEGG R03543

7. 2-Hydroxymuconate semialdehyde:NAD+ 6-oxidoreductase (MNXR55632_i), EC 1.2.1.-, 1.2.1.32, 1.2.1.85
   2-Hydroxymuconate semialdehyde + H2O + NAD(+) <-> H(+) + NADH(2-) + (3E)-2-oxohex-3-enedioate  (intracellular)
   Genes: STAUR_2723
   KEGG R02762

8. 4-Oxalocrotonate carboxy-lyase (MNXR59375_i), EC 4.1.1.77
   H(+) + (3E)-2-oxohex-3-enedioate <-> CO(2) + 2-Hydroxy-2,4-pentadienoate  (intracellular)
   Genes: STAUR_2722 or MetaCyc_GCZI_2722_MONOMER
   KEGG R02602

9. 4-Carboxymuconolactone carboxy-lyase (MNXR228_i), EC 4.1.1.44
   H(+) + 2-(carboxylatomethyl)-5-oxo-2,5-dihydro-2-furoate(2-) <-> CO(2) + 5-oxo-4,5-dihydro-2-furylacetate  (intracellular)
   Genes: STAUR_1335 or MetaCyc_GCZI_1335_MONOMER
   KEGG R03470

10. 4-carboxymethylbut-3-en-4-olide enol-lactonohydrolase (MNXR4008_i), EC 3.1.1.24
   H2O + 5-oxo-4,5-dihydro-2-furylacetate <-> H(+) + 3-oxoadipate  (intracellular)
   Genes: STAUR_1335
   KEGG R02991

11. R03966 (MNXR59574_i), EC 5.3.2.-, 5.3.2.6
   (3E)-2-oxohex-3-enedioate <-> (3E)-2-oxohex-3-enedioate  (intracellular)
   Genes: MetaCyc_GCZI_6_MONOMER
   KEGG R03966

12. acetaldehyde:NAD+ oxidoreductase (CoA-acetylating) (MNXR353_i), EC 1.2.1.10
   H(+) + NADH(2-) + acetyl-CoA(4-) <-> CoA + acetaldehyde + NAD(+)  (intracellular)
   Genes: MetaCyc_GCZI_1090_MONOMER or MetaCyc_GCZI_1586_MONOMER or MetaCyc_GCZI_2162_MONOMER or MetaCyc_GCZI_3216_MONOMER or MetaCyc_GCZI_3536_MONOMER or MetaCyc_GCZI_7780_MONOMER or MetaCyc_GCZI_7781_MONOMER or MetaCyc_GCZI_7791_MONOMER or MetaCyc_GCZI_8009_MONOMER
   KEGG R00228

13. 2-aminobenzenesulfonate, NADH:oxygen oxidoreductase (2,3-hydroxylating, ammonia-forming) (MNXR9716_i), EC 1.14.12.14
   2 H(+) + NADH(2-) + 2-aminobenzenesulfonate + dioxygen <-> NH4(+) + 2,3-dihydroxybenzenesulfonate + NAD(+)  (intracellular)
   KEGG R05156

14. Protocatechuate:oxygen 3,4-oxidoreductase (decyclizing) (MNXR4119_i), EC 1.13.11.3
   2 H(+) + 3-carboxy-cis,cis-muconate(3-) <-> 3,4-dihydroxybenzoate + dioxygen  (intracellular)
   Genes: STAUR_1337 or STAUR_1338 or MetaCyc_GCZI_12_MONOMER or MetaCyc_GCZI_1337_MONOMER or MetaCyc_GCZI_1338_MONOMER
   KEGG R01631

15. 4-carboxy-2-hydroxymuconate semialdehyde hemiacetal:NADP+ 2-oxidoreductase (MNXR15622_i), EC 1.1.1.312, 1.2.1.45
   H(+) + 2-oxo-2H-pyran-4,6-dicarboxylate + NADPH <-> 4-carboxy-2-hydroxymuconate semialdehyde hemiacetal + NADP(+)  (intracellular)
   Genes: MetaCyc_GCZI_1844_MONOMER
   KEGG R04279

16. Acetyl-CoA:acetyl-CoA C-acetyltransferase (MNXR341_i), EC 2.3.1.16, 2.3.1.9
   CoA + acetoacetyl-CoA(4-) <-> 2 acetyl-CoA(4-)  (intracellular)
   Genes: STAUR_2080 or STAUR_4335
   KEGG R00238

17. Succinyl-CoA:acetyl-CoA C-acyltransferase (MNXR209_i), EC 2.3.1.-, 2.3.1.16, 2.3.1.174
   CoA + 3-oxoadipyl-CoA(5-) <-> acetyl-CoA(4-) + succinyl-CoA(5-)  (intracellular)
   Genes: STAUR_1339 or STAUR_5906 or STAUR_6082 or STAUR_6551
   KEGG R00829

18. 2-Carboxy-2,5-dihydro-5-oxofuran-2-acetate lyase (decyclizing) (MNXR3655_i), EC 5.5.1.2
   H(+) + 3-carboxy-cis,cis-muconate(3-) <-> 2-(carboxylatomethyl)-5-oxo-2,5-dihydro-2-furoate(2-)  (intracellular)
   Genes: STAUR_1336 or MetaCyc_GCZI_1336_MONOMER
   KEGG R03307

19. benzoate:CoA ligase (AMP-forming) (MNXR9744_i), EC 6.2.1.25
   diphosphate(3-) + AMP + benzoyl-CoA <-> CoA + benzoate + ATP  (intracellular)
   Genes: MetaCyc_GCZI_3224_MONOMER
   KEGG R01422

Genes: STAUR_2900, STAUR_4320, STAUR_6081, STAUR_6944, STAUR_4349, MetaCyc_GCZI_626_MONOMER, MetaCyc_GCZI_2369_MONOMER, MetaCyc_GCZI_3464_MONOMER, MetaCyc_GCZI_4320_MONOMER, MetaCyc_GCZI_6944_MONOMER, STAUR_2080, STAUR_4335, STAUR_3513, STAUR_1333, MetaCyc_GCZI_1333_MONOMER, STAUR_1337, STAUR_1338, MetaCyc_GCZI_12_MONOMER, MetaCyc_GCZI_1337_MONOMER, MetaCyc_GCZI_1338_MONOMER, STAUR_1336, MetaCyc_GCZI_1336_MONOMER, STAUR_1335, MetaCyc_GCZI_1335_MONOMER, STAUR_4350, STAUR_5907, STAUR_1339, STAUR_5906, STAUR_6082, STAUR_6551, STAUR_2723, STAUR_2722, MetaCyc_GCZI_2722_MONOMER, MetaCyc_GCZI_3224_MONOMER, MetaCyc_GCZI_1844_MONOMER, MetaCyc_GCZI_1090_MONOMER, MetaCyc_GCZI_1586_MONOMER, MetaCyc_GCZI_2162_MONOMER, MetaCyc_GCZI_3216_MONOMER, MetaCyc_GCZI_3536_MONOMER, MetaCyc_GCZI_7780_MONOMER, MetaCyc_GCZI_7781_MONOMER, MetaCyc_GCZI_7791_MONOMER, MetaCyc_GCZI_8009_MONOMER, MetaCyc_GCZI_6_MONOMER, MetaCyc_GCZI_4812_MONOMER